ABC transporters - Listeria monocytogenes ATCC 19117 (serotype 4d)
KEGG pathway lmoa02010
Organism: Listeria monocytogenes ATCC 19117 (serotype 4d) (Prokaryotes > Bacteria > Bacilli > Listeria)
Genes are placed on KEGG's reference pathway by orthology. The organism may not use every step.
Class: Environmental Information Processing > Membrane transport

## Interactions and regulation (reference wiring, genes placed by orthology)
Orthophosphate is linked to the complex of pstB-1/pstB-2 + pstA + pstC + pstF (relation type not given).
L-Glutamine is linked to the complex of glnQ + glnP (relation type not given).
Teichoic acid is linked to the complex of tagH + tagG (relation type not given).
Hemine is linked to the complex of LMOATCC19117_2371 [hrtA]/LMOATCC19117_2589 [hrtA] + LMOATCC19117_2370 [hrtB]/LMOATCC19117_2590 [hrtB] (relation type not given).
Spermidine/Putrescine is linked to the complex of potA + potB + potC + potD (relation type not given).
Molybdate is linked to the complex of modC + modB + modA (relation type not given).
L-Cystine is linked to the complex of hisP + LMOATCC19117_2346 [tcyM] + LMOATCC19117_2347 [tcyL] + LMOATCC19117_2348 [tcyK] (relation type not given).
Bacitracin is linked to the complex of LMOATCC19117_1762 [bceA]/LMOATCC19117_2136 [bceA] + LMOATCC19117_1761 [bceB]/LMOATCC19117_2137 [bceB] (relation type not given).
L-Arginine/L-Lysine/L-Histidine is linked to the complex of LMOATCC19117_2313 [artQ] + LMOATCC19117_2314 [artR] (relation type not given).
Maltose/Maltodextrin is linked to LMOATCC19117_0295 [msmX] (relation type not given).
Betaine/Choline/L-Proline is linked to the complex of gbuA + gbuB + gbuC (relation type not given).
Betaine/Choline/L-Proline is linked to the complex of bilEA/opuCA + opuCD/opuCB + bilEB/opuCC (relation type not given).
Galactose oligosaccharide/Cyclomaltodextrin/Maltodextrin is linked to the complex of LMOATCC19117_0295 [msmX] + malD/LMOATCC19117_0264 [ganQ] + LMOATCC19117_0263 [ganP]/LMOATCC19117_2147 [ganP] + LMOATCC19117_0262 [cycB]/LMOATCC19117_2148 [cycB] (relation type not given).
Melibiose/Raffinose/Isomaltotriose is linked to LMOATCC19117_0295 [msmX] (relation type not given).
Mannitol/D-Sorbitol is linked to LMOATCC19117_0295 [msmX] (relation type not given).
D-Methionine is linked to the complex of metN/LMOATCC19117_0302 [metN] + metI/LMOATCC19117_0301 [metI] + LMOATCC19117_0303 [metQ]/LMOATCC19117_2424 [metQ] (relation type not given).
Sucrose/Maltose/alpha,alpha-Trehalose is linked to LMOATCC19117_0295 [msmX] (relation type not given).
Aldotetraouronic acid is linked to the complex of LMOATCC19117_2020 [lplC] + LMOATCC19117_2021 [lplB] + LMOATCC19117_2019 [lplA] (relation type not given).
Oligopeptide is linked to the complex of oppF + oppD + oppC + oppB + oppA (relation type not given).
Cellobiose is linked to LMOATCC19117_0295 [msmX] (relation type not given).
alpha-1,5-L-Arabinobiose/alpha-1,5-L-Arabinotriose/alpha-1,5-L-Arabinotetraose is linked to LMOATCC19117_0295 [msmX] (relation type not given).
Chitobiose is linked to LMOATCC19117_0295 [msmX] (relation type not given).
Manganese is linked to the complex of mntB + mntC + mntA (relation type not given).
D-Glucose/D-Mannose is linked to LMOATCC19117_0295 [msmX] (relation type not given).
Adenosine/Inosine/Uridine is linked to the complex of tcsA + LMOATCC19117_1400 [nupC] + LMOATCC19117_1398 [nupA] + LMOATCC19117_1399 [nupB] (relation type not given).
Zinc cation is linked to the complex of zurA/LMOATCC19117_0167 [znuC] + zurM/LMOATCC19117_0168 [znuB] + LMOATCC19117_0166 [znuA]/LMOATCC19117_1686 [znuA] (relation type not given).
Cobalt ion is linked to the complex of cbiQ + cbiM + cbiO-1 + cbiN (relation type not given).
Nickel is linked to the complex of cbiQ + cbiM + cbiO-1 (relation type not given).
Biotin is linked to LMOATCC19117_0628 [bioY] (relation type not given).
Biotin is linked to the complex of LMOATCC19117_2609 [ecfT]/LMOATCC19117_2644 [ecfT] + cbiO-3 + LMOATCC19117_0628 [bioY] + cbiO-2 (relation type not given).

## Genes
modA (LMOATCC19117_1063): molybdenum ABC transporter, molybdenum-binding protein [K02020]
modB (LMOATCC19117_1062): molybdenum ABC transporter, permease protein [K02018]
modC (LMOATCC19117_1061): molybdenum ABC transporter, ATP-binding protein [K02017; EC 7.3.2.5]
potD (LMOATCC19117_0827): spermidine/putrescine ABC transporter, substrate-binding protein [K11069]
potC (LMOATCC19117_0826): spermidine/putrescine ABC transporter, permease protein [K11070]
potB (LMOATCC19117_0825): spermidine/putrescine ABC transporter, permease protein [K11071]
potA (LMOATCC19117_0824): spermidine/putrescine ABC transporter, ATP-binding protein [K11072; EC 7.6.2.11]
gbuC (LMOATCC19117_1038): glycine betaine/L-proline ABC transporter, glycine betaine/L-proline-binding protein [K02002]
gbuB (LMOATCC19117_1037): glycine betaine/L-proline ABC transporter, permease protein [K02001]
gbuA (LMOATCC19117_1036): glycine betaine/L-proline ABC transporter, ATP-binding protein [K02000; EC 7.6.2.9]
bilEB (LMOATCC19117_1431): bile exclusion locus B [K05845]
opuCC (LMOATCC19117_1435): glycine betaine/L-proline ABC transporter, glycine betaine/L-proline-binding protein [K05845]
opuCD (LMOATCC19117_1434): glycine betaine/L-proline ABC transporter, permease protein [K05846]
opuCB (LMOATCC19117_1436): glycine betaine/L-proline ABC transporter, permease protein [K05846]
bilEA (LMOATCC19117_1430): bile exclusion locus A [K05847; EC 7.6.2.9]
opuCA (LMOATCC19117_1437): glycine betaine/L-proline ABC transporter, ATP-binding protein [K05847; EC 7.6.2.9]
LMOATCC19117_0295: sugar ABC transporter, ATP-binding protein [K10112; EC 7.5.2.-]
LMOATCC19117_0262: sugar ABC transporter, sugar-binding protein [K15770]
LMOATCC19117_2148: maltose/maltodextrin ABC transporter, maltose/maltodextrin-binding protein [K15770]
LMOATCC19117_0263: sugar ABC transporter, permease protein [K15771]
LMOATCC19117_2147: maltose/maltodextrin ABC transporter, permease protein [K15771]
LMOATCC19117_0264: sugar ABC transporter, permease protein [K15772]
malD (LMOATCC19117_2146): maltose/maltodextrin ABC transporter, permease protein [K15772]
LMOATCC19117_2019: ABC transporter, substrate-binding protein [K17318]
LMOATCC19117_2021: ABC transporter, permease protein [K17319]
LMOATCC19117_2020: ABC transporter, permease protein, putative [K17320]
tcsA (LMOATCC19117_1397): CD4+ T-cell-stimulating antigen precursor [K07335]
LMOATCC19117_1399: sugar ABC transporter, permease protein [K23535]
LMOATCC19117_1400: sugar ABC transporter, permease protein [K23536]
LMOATCC19117_1398: sugar ABC transporter, ATP-binding protein [K23537]
pstF (LMOATCC19117_2509): phosphate ABC transporter, phosphate-binding protein [K02040]
pstC (LMOATCC19117_2508): phosphate ABC transporter, permease protein [K02037]
pstA (LMOATCC19117_2507): phosphate ABC transporter, permease protein [K02038]
pstB-1 (LMOATCC19117_2505): phosphate ABC transporter, ATP-binding protein [K02036; EC 7.3.2.1]
pstB-2 (LMOATCC19117_2506): phosphate ABC transporter, ATP-binding protein [K02036; EC 7.3.2.1]
glnP (LMOATCC19117_0865): glutamine ABC transporter, permease/substrate-binding protein [K10036, K10037]
glnQ (LMOATCC19117_0866): glutamine ABC transporter, ATP-binding protein [K10038; EC 7.4.2.1]
LMOATCC19117_2348: polar amino acid ABC transporter, substrate-binding protein [K16957]
LMOATCC19117_2347: polar amino acid ABC transporter, permease protein [K16958]
LMOATCC19117_2346: polar amino acid ABC transporter, permease protein [K16959]
hisP (LMOATCC19117_2345): polar amino acid ABC transporter, ATP-binding protein [K16960; EC 7.4.2.1]
LMOATCC19117_2313: amino acid ABC transporter, amino acid-binding/permease protein [K17077]
LMOATCC19117_2314: amino acid ABC transporter, ATP-binding protein [K23060; EC 7.4.2.1]
LMOATCC19117_0303: ABC transporter, substrate-binding protein [K02073]
LMOATCC19117_2424: D-methionine ABC transporter, substrate-binding protein [K02073]
LMOATCC19117_0301: ABC transporter, permease protein [K02072]
metI (LMOATCC19117_2425): D-methionine ABC transporter, permease protein [K02072]
LMOATCC19117_0302: ABC transporter, ATP-binding protein [K02071]
metN (LMOATCC19117_2426): D-methionine ABC transporter, ATP-binding protein [K02071]
oppA (LMOATCC19117_2221): oligopeptide ABC transporter, oligopeptide-binding protein [K15580]
oppB (LMOATCC19117_2220): oligopeptide ABC transporter, permease protein [K15581]
oppC (LMOATCC19117_2219): oligopeptide ABC transporter, permease protein [K15582]
oppD (LMOATCC19117_2218): oligopeptide ABC transporter, ATP-binding protein [K15583]
oppF (LMOATCC19117_2217): oligopeptide ABC transporter, ATP-binding protein [K10823]
mntA (LMOATCC19117_1865): ABC transporter, manganese-binding protein [K19975]
mntC (LMOATCC19117_1866): manganese ABC transporter, permease protein [K19976]
mntB (LMOATCC19117_1867): manganese ABC transporter, ATP-binding protein [K19973; EC 7.2.2.5]
LMOATCC19117_0166: zinc ABC transporter, zinc-binding protein, lipoprotein [K09815]
LMOATCC19117_1686: ABC transporter, substrate-binding lipoprotein precursor, putative [K09815]
LMOATCC19117_0168: zinc ABC transporter, permease protein [K09816]
zurM (LMOATCC19117_1455): zinc ABC transporter, permease protein [K09816]
LMOATCC19117_0167: zinc ABC transporter, ATP-binding protein [K09817; EC 7.2.2.20]
zurA (LMOATCC19117_1456): zinc ABC transporter, ATP-binding protein [K09817; EC 7.2.2.20]
cbiN (LMOATCC19117_1204): cobalt transport protein, putative [K02009]
cbiM (LMOATCC19117_1203): cobalamin biosynthesis protein [K02007]
cbiQ (LMOATCC19117_1205): cobalt transport protein [K02008]
cbiO-1 (LMOATCC19117_1206): cobalt ABC transporter, ATP-binding protein [K02006]
LMOATCC19117_0628: BioY family protein [K03523]
LMOATCC19117_2609: cobalt ABC transporter, permease protein [K16785]
LMOATCC19117_2644: cobalt transport protein, permease component [K16785]
cbiO-3 (LMOATCC19117_2611): cobalt ABC transporter, ATP-binding protein [K16786; EC 7.-.-.-]
cbiO-2 (LMOATCC19117_2610): cobalt ABC transporter, ATP-binding protein [K16787; EC 7.-.-.-]
LMOATCC19117_1009: ABC transporter, permease protein [K11051]
LMOATCC19117_1008: ABC transporter, ATP-binding protein [K11050]
tagG (LMOATCC19117_1093): techoic acid ABC transporter, efflux permease [K09692]
tagH (LMOATCC19117_1094): techoic acid ABC transporter, ATP-binding protein [K09693; EC 7.5.2.4]
LMOATCC19117_2370: ABC transporter, permease protein [K09813]
LMOATCC19117_2590: ABC transporter, permease protein [K09813]
LMOATCC19117_2371: ABC transporter, ATP-binding protein [K09814; EC 7.6.2.-]
LMOATCC19117_2589: ABC transporter, ATP-binding protein [K09814; EC 7.6.2.-]
LMOATCC19117_1761: ABC transporter, permease protein [K11632]
LMOATCC19117_2137: ABC transporter, permease protein [K11632]
LMOATCC19117_1762: ABC transporter, ATP-binding protein [K11631]
LMOATCC19117_2136: ABC transporter, ATP-binding protein [K11631]
ftsX (LMOATCC19117_2516): cell division ABC transporter, permease protein [K09811]
ftsE (LMOATCC19117_2517): cell division ATP-binding protein [K09812]
LMOATCC19117_2302: membrane protein, putative [K16919]
LMOATCC19117_2781: permease protein, putative [K16919]
LMOATCC19117_2303: ABC transporter, ATP-binding protein [K16921]
LMOATCC19117_2783: similar to ABC transporter, ATP-binding protein, N-terminal part [K16921]
LMOATCC19117_0124: ABC transporter, ATP-binding/permease protein [K18889]
LMOATCC19117_1663: ABC transporter, ATP-binding/permease protein [K18889]
LMOATCC19117_1662: ABC transporter, ATP-binding/permease protein [K18890]
LMOATCC19117_2756: ABC transporter, ATP-binding/permease protein [K18104; EC 7.6.2.2]
LMOATCC19117_2762: ABC transporter, ATP-binding/permease protein [K18891]
LMOATCC19117_2763: ABC transporter, ATP-binding/permease protein [K18892]
LMOATCC19117_0637: ABC transporter, ATP-binding/permease protein [K18887]
LMOATCC19117_0638: ABC transporter, ATP-binding/permease protein [K18888]
cydD (LMOATCC19117_2726): ABC transporter, ATPase and permease components [K16012]
cydC (LMOATCC19117_2727): ABC transporter, ATP-binding protein [K16013]
LMOATCC19117_0941: ABC transporter, ATP-binding protein [K18231]
